One subsystem of Path2Models BMID000000141393, a genome-scale metabolic model of Acidobacterium capsulatum (strain ATCC 51196 / DSM 11244 / JCM 7670): 1 reaction and 3 genes.
The model assigns no subsystems; reactions are grouped by the KEGG pathway of their KEGG reaction, so a group may be only a fragment of its pathway. Arrows are two-way because the pipeline did not curate directions.

- H2O + dTDP-4-dehydro-6-deoxy-alpha-D-glucose <-> dTDP-alpha-D-glucose in the intracellular. dTDPglucose 4,6-hydro-lyase (EC 4.2.1.46), encoded by ACP_1870 or ACP_3115 or MetaCyc_GKF4_1832_MONOMER.

Subsystem: Biosynthesis of vancomycin group antibiotics